Reactions with no subsystem in Filifactor alocis ATCC 35896
Subsystem of AGORA 1.03 Filifactor alocis ATCC 35896, a genome-scale metabolic model of Filifactor alocis ATCC 35896. It holds 4 reactions and 19 genes.

- ADP [cytosol] + 4 H+ [extracellular space] + phosphate [cytosol] => ATP [cytosol] + H2O [cytosol] + 3 H+ [cytosol]. ATP synthase (four protons for one ATP), encoded by (546269.3.peg.1400 and 546269.3.peg.1401 and 546269.3.peg.1402 and 546269.3.peg.1404 and 546269.3.peg.1405 and 546269.3.peg.1406) or (546269.3.peg.1605 and 546269.3.peg.1606 and 546269.3.peg.1607 and 546269.3.peg.1608 and 546269.3.peg.1609 and 546269.3.peg.1610 and 546269.3.peg.1611 and 546269.3.peg.1612 and 546269.3.peg.1613).
- 2 H+ [cytosol] + 0.5 O2 [cytosol] + Ubiquinol-8 [cytosol] => H2O [cytosol] + 2 H+ [extracellular space] + Ubiquinone-8 [cytosol]. cytochrome oxidase bd (ubiquinol-8: 2 protons), encoded by unknown genes and g.26890.CDS.1437 and unknown gene and (g.26890.CDS.1564 or g.26890.CDS.518 or g.26890.CDS.1594) and unknown gene.
- Reduced ferredoxin => Oxidized ferredoxin + Hydrogen in the cytosol. hydrogen:ferredoxin oxidoreductase, no gene assigned.
- 0.0079397 10-Formyltetrahydrofolate + 0.0079397 2-Demethylmenaquinone 8 + 0.0079397 5-Methyltetrahydrofolate + 0.0079397 acyl carrier protein + 0.0018061 Peptidoglycan polymer (n subunits) + 0.0079397 Adenosylcobalamin + 0.0018061 Anteisoheptadecanoyllipoteichoic acid (n=24), linked, unsubstituted + 0.0018061 Anteisoheptadecanoyllipoteichoic acid (n=24), linked, N-acetyl-D-glucosamine + 0.0018061 Anteisoheptadecanoyllipoteichoic acid (n=24), linked, D-alanine substituted + 0.0018061 Anteisoheptadecanoyllipoteichoic acid (n=24), linked, glucose substituted + 0.26756 L-alanine + 0.0079397 S-Adenosyl-L-methionine + 0.1934 L-argininium(1+) + 0.14833 L-asparagine + 0.14833 L-aspartate(1-) + 41.2914 ATP + 0.0079397 calcium(2+) + 0.0079397 Chloride + 0.0085871 cardiolipin (tetraoctadecanoyl, n-C18:0) + 0.0085871 cardiolipin (14-methyl-hexadecanoyl, anteiso-C17) + 0.0085871 cardiolipin (15-methyl-hexadecanoyl, iso-C17) + 0.0079397 CoA + 0.0079397 Co2+ + 0.026124 CTP + 0.0079397 Cu2+ + 0.056954 L-cysteine + 0.017351 dATP + 0.0095268 dCTP + 0.0095268 dGTP + DNA replication + 0.017351 dTTP + 0.0079397 FAD + 0.0079397 Fe2+ + 0.0079397 Fe3+ + 0.26101 L-glutamine + 0.26101 L-glutamate(1-) + 0.40933 Glycine + 0.0018061 glycerol teichoic acid (n=45), linked, unsubstituted + 0.0018061 glycerol teichoic acid (n=45), linked, D-ala substituted + 0.0018061 glycerol teichoic acid (n=45), linked, glucose substituted + 0.0079397 Reduced glutathione + 0.042403 GTP + 41.257 H+ + 0.081948 L-histidine + 0.0018061 Isoheptadecanoyllipoteichoic acid (n=24), linked, unsubstituted + 0.0018061 Isoheptadecanoyllipoteichoic acid (n=24), linked, N-acetyl-D-glucosamine + 0.0018061 Isoheptadecanoyllipoteichoic acid (n=24), linked, D-alanine substituted + 0.0018061 Isoheptadecanoyllipoteichoic acid (n=24), linked, glucose substituted + 0.27043 L-isoleucine + 0.0079397 potassium + 0.34746 L-leucine + 0.3237 L-lysinium(1+) + 0.1135 L-methionine + 0.0079397 magnesium + 0.0079397 Mn2+ + 0.0079397 Menaquinone 8 + 0.0079397 NAD+ + 0.0079397 NADP+ + 0.0085871 phosphatidylethanolamine (dioctadecanoyl, n-C18:0) + 0.0085871 Phosphatidylethanolamine (14-methyl-hexadecanoyl, anteiso-C17) + 0.0085871 Phosphatidylethanolamine (15-methyl-hexadecanoyl, iso-C17) + 0.0085871 Phosphatidylglycerol (dioctadecanoyl, n-C18:0) + 0.0085871 Phosphatidylglycerol (14-methyl-hexadecanoyl, anteiso-C17) + 0.0085871 Phosphatidylglycerol (15-methyl-hexadecanoyl, iso-C17) + 0.17619 L-phenylalanine + 0.0079397 Protoheme + 0.16103 L-proline + Protein biosynthesis + 0.0079397 Putrescine + 0.0079397 Pyridoxal 5-phosphate + 0.0079397 Ubiquinone-8 + 0.0079397 Riboflavin + RNA transcription + 0.21675 L-serine + 0.0079397 Siroheme + 0.0079397 sulfate + 0.0079397 Spermidine + 0.0018061 Stearoyllipoteichoic acid (n=24), linked, unsubstituted + 0.0018061 Stearoyllipoteichoic acid (n=24), linked, N-acetyl-D-glucosamine + 0.0018061 Stearoyllipoteichoic acid (n=24), linked, D-alanine substituted + 0.0018061 Stearoyllipoteichoic acid (n=24), linked, glucose substituted + 0.0018061 minor teichoic acid (acetylgalactosamine glucose phosphate, n=30) + 0.0079397 5,6,7,8-Tetrahydrofolate + 0.0079397 Thiamine diphosphate + 0.18684 L-threonine + 0.054496 L-tryptophan + 0.11104 L-tyrosine + 0.0018061 Undecaprenyl diphosphate + 0.028225 UTP + 0.30772 L-valine + 0.0079397 Zinc => 0.0072242 Peptidoglycan polymer (n-1 subunits) + 41.257 ADP + 0.0079397 apoprotein + Produced biomass + 0.0079397 Cobinamide + 0.0079397 5,6-Dimethylbenzimidazole + 45.354 H2O + 41.2491 phosphate + 0.1849 Diphosphate in the cytosol. biomass066, no gene assigned.

Genes: 546269.3.peg.1400, 546269.3.peg.1401, 546269.3.peg.1402, 546269.3.peg.1404, 546269.3.peg.1405, 546269.3.peg.1406, 546269.3.peg.1605, 546269.3.peg.1606, 546269.3.peg.1607, 546269.3.peg.1608, 546269.3.peg.1609, 546269.3.peg.1610, 546269.3.peg.1611, 546269.3.peg.1612, 546269.3.peg.1613, g.26890.CDS.1437, g.26890.CDS.1564, g.26890.CDS.518, g.26890.CDS.1594